One subsystem of Gut microbiome atlas model msp_0030, a genome-scale metabolic model of Klebsiella pneumoniae (metagenomic species pangenome msp_0030): 9 reactions.
The model file names no subsystems; reactions are grouped by the subsystem or pathway that their identifiers have in BiGG, VMH, KEGG or MetaCyc, so a group may be only a fragment of its pathway.

1. ATP:pyruvate,orthophosphate phosphotransferase, EC 2.7.9.1
   PPi + AMP + Phosphoenolpyruvate -> ATP + Phosphate + Pyruvate + H+  (cytosol)

2. Acetyl-CoA:formate C-acetyltransferase, EC 2.3.1.54
   CoA + Pyruvate -> Acetyl-CoA + Formate  (cytosol)

3. (S)-Malate:NADP+ oxidoreductase(oxaloacetate-decarboxylating), EC 1.1.1.38, 1.1.1.39, 1.1.1.40, 4.1.1.3
   NAD + L-Malate <-> NADH + CO2 + Pyruvate  (cytosol)

4. (S)-Malate:NADP+ oxidoreductase(oxaloacetate-decarboxylating), EC 1.1.1.38, 1.1.1.39, 1.1.1.40, 4.1.1.3
   NADP + L-Malate <-> NADPH + CO2 + Pyruvate  (cytosol)

5. (R)-Lactate:NAD+ oxidoreductase, EC 1.1.1.28
   NADH + Pyruvate + H+ -> NAD + D-Lactate  (cytosol)

6. Oxaloacetate carboxy-lyase, EC 4.1.1.3
   Oxaloacetate + H+ -> CO2 + Pyruvate  (cytosol)

7. S-(2-Hydroxyacyl)glutathione hydrolase, EC 3.1.2.6
   H2O + (R)-S-Lactoylglutathione -> GSH + H+ + D-Lactate  (cytosol)

8. NTP:pyruvate O2-phosphotransferase, EC 2.7.1.40
   Phosphoenolpyruvate + NDP -> Pyruvate + NTP  (cytosol)

9. (R)-S-Lactoylglutathione methylglyoxal-lyase (isomerizing), EC 4.4.1.5
   (R)-S-Lactoylglutathione -> GSH + 2-Oxopropanal  (cytosol)

Subsystem: Pyruvate metabolism